A KEGG organism pathway
Organism: Capnocytophaga sp. ARDL2 (Prokaryotes > Bacteria > Bacteroidota > Capnocytophaga)
The steps and any description are KEGG's general ones. This genome's genes are matched to them by orthology.
Only part of this genome's gene assignments is listed here.

Reactions
- beta-Alanine => Pantothenate. ATP + (R)-Pantoate + beta-Alanine <=> AMP + Diphosphate + Pantothenate (R02473, EC 6.3.2.1). Catalysed by pantoate--beta-alanine ligase: panC (AB4865_01565).
- L-Aspartate => beta-Alanine. L-Aspartate <=> beta-Alanine + CO2 (R00489, EC 4.1.1.11). Catalysed by aspartate 1-decarboxylase: panD (AB4865_01625).

The pathway described above: beta-Alanine metabolism - Capnocytophaga sp. ARDL2
KEGG pathway capa00410
Class: Metabolism > Metabolism of other amino acids
